One subsystem of Path2Models BMID000000142844, a genome-scale metabolic model of Escherichia coli Xuzhou21: 19 reactions and 14 genes.
The model assigns no subsystems; reactions are grouped by the KEGG pathway of their KEGG reaction, so a group may be only a fragment of its pathway. Arrows are two-way because the pipeline did not curate directions.

reaction | equation | compartment | EC | gene rule | PMID
Acetyl-CoA:acetyl-CoA C-acetyltransferase | CoA + acetoacetyl-CoA(4-) ⇌ 2 acetyl-CoA(4-) | intracellular | 2.3.1.16, 2.3.1.9 | CDCO157_3456 | -
acetyl-CoA:propanoyl-CoA 2-C-acetyltransferase | CoA + 2-methylacetoacetyl-CoA(4-) ⇌ acetyl-CoA(4-) + propionyl-CoA(4-) | intracellular | 2.3.1.16, 2.3.1.9 | CDCO157_2990 | -
3-Hydroxyisopentyl-CoA hydro-lyase | H2O + 3-methylbut-2-enoyl-CoA ⇌ 3-hydroxyisovaleryl-CoA | intracellular | 4.2.1.17 | CDCO157_2989 or CDCO157_4512 | -
(2S,3S)-3-Hydroxy-2-methylbutanoyl-CoA hydro-liase | H2O + 2-methylbut-2-enoyl-CoA ⇌ (2S,3S)-3-hydroxy-2-methylbutanoyl-CoA(4-) | intracellular | 4.2.1.17 | CDCO157_2989 or CDCO157_4512 | -
(2S,3S)-3-hydroxy-2-methylbutanoyl-CoA:NAD+ oxidoreductase | H(+) + NADH(2-) + 2-methylacetoacetyl-CoA(4-) ⇌ (2S,3S)-3-hydroxy-2-methylbutanoyl-CoA(4-) + NAD(+) | intracellular | 1.1.1.178, 1.1.1.35 | CDCO157_2989 or CDCO157_4512 | -
enzyme N6-(dihydrolipoyl)lysine:NAD+ oxidoreductase | H(+) + NADH(2-) + Enzyme N6-(lipoyl)lysine ⇌ dihydrolipoylprotein + NAD(+) | intracellular | 1.8.1.4 | CDCO157_0118 or CDCO157_0731 or CDCO157_0732 or CDCO157_0116 or CDCO157_0117 | -
(S)-2-methylbutanoyl-CoA:enzyme N6-(dihydrolipoyl)lysine S-(2-methylbutanoyl)transferase | dihydrolipoylprotein + 2-methylbutanoyl-CoA ⇌ CoA + [Dihydrolipoyllysine-residue (2-methylpropanoyl)transferase] S-(2-methylbutanoyl)dihydrolipoyllysine | intracellular | 2.3.1.168 | CDCO157_0118 | -
R07604 | H(+) + [Dihydrolipoyllysine-residue (2-methylpropanoyl)transferase] S-(2-methylbutanoyl)dihydrolipoyllysine + Thiamine diphosphate ⇌ 2-Methyl-1-hydroxybutyl-TPP + Enzyme N6-(lipoyl)lysine | intracellular | 1.2.4.4 | CDCO157_0118 | -
R07603 | 2 H(+) + (S)-3-methyl-2-oxovalerate + Thiamine diphosphate ⇌ CO(2) + 2-Methyl-1-hydroxybutyl-TPP | intracellular | 1.2.4.4 | CDCO157_0118 | -
3-Hydroxy-2-methylpropanoate:NAD+ oxidoreductase | 3-hydroxy-2-isobutyrate + NAD(+) ⇌ H(+) + NADH(2-) + (S)-methylmalonate semialdehyde | intracellular | 1.1.1.31, 1.1.1.35 | CDCO157_2989 or CDCO157_4512 | -
L-3-amino-isobutanoate:2-oxoglutarate aminotransferase | 2-oxoglutarate + (S)-3-aminoisobutyric acid zwitterion ⇌ L-glutamate + (S)-methylmalonate semialdehyde | intracellular | 2.6.1.22 | CDCO157_3284 | -
L-Valine:2-oxoglutarate aminotransferase | 3-methyl-2-oxobutanoate + L-glutamate ⇌ L-valine zwitterion + 2-oxoglutarate | intracellular | 2.6.1.42, 2.6.1.6 | CDCO157_4440 or CDCO157_2938 or CDCO157_4192 | -
L-Isoleucine:2-oxoglutarate aminotransferase | 2-oxoglutarate + L-isoleucine zwitterion ⇌ (S)-3-methyl-2-oxovalerate + L-glutamate | intracellular | 2.6.1.42, 2.6.1.67 | CDCO157_4440 | -
L-Isoleucine:oxygen oxidoreductase (deaminating) | H2O + L-isoleucine zwitterion + dioxygen ⇌ NH4(+) + hydrogen peroxide + (S)-3-methyl-2-oxovalerate | intracellular | 1.4.3.2 | CDCO157_4440 | -
L-leucine:NAD+ oxidoreductase (deaminating) | H(+) + NADH(2-) + NH4(+) + 4-methyl-2-oxopentanoate ⇌ L-leucine zwitterion + H2O + NAD(+) | intracellular | 1.4.1.9 | CDCO157_4440 | -
L-Leucine:2-oxoglutarate aminotransferase | 4-methyl-2-oxopentanoate + L-glutamate ⇌ L-leucine zwitterion + 2-oxoglutarate | intracellular | 2.6.1.42, 2.6.1.6, 2.6.1.67 | CDCO157_4440 | -
L-Valine:NAD+ oxidoreductase(deaminating) | H(+) + NADH(2-) + NH4(+) + 3-methyl-2-oxobutanoate ⇌ L-valine zwitterion + H2O + NAD(+) | intracellular | 1.4.1.23, 1.4.1.9 | CDCO157_2938 or CDCO157_4192 or CDCO157_4440 | -
(R)-Methylmalonyl-CoA CoA-carbonylmutase | succinyl-CoA(5-) ⇌ (R)-methylmalonyl-CoA(5-) | intracellular | 5.4.99.2 | CDCO157_3540 | -
(S)-3-Hydroxyisobutyryl-CoA hydro-lyase | H2O + methacrylyl-CoA ⇌ (S)-3-hydroxyisobutyryl-CoA | intracellular | 4.2.1.17 | CDCO157_2989 or CDCO157_4512 | -

Subsystem: Valine, leucine and isoleucine degradation